# Biosynthesis of nucleotide sugars - Rhizobium sp. 32-5/1
KEGG pathway rhio01250
Organism: Rhizobium sp. 32-5/1 (Prokaryotes > Bacteria > Alphaproteobacteria > Rhizobium)
Projected from a reference pathway through KEGG orthologs, so not all of it need apply to this organism.
Only part of this genome's gene assignments is listed here.
Class: Pathway map

## UDP-GlcNAc biosynthesis, prokaryotes, Fru-6P => UDP-GlcNAc (module M00909, complete in this genome)
Step 1: D-Fructose 6-phosphate => D-Glucosamine 6-phosphate. Reaction R00768.
Step 2: D-Glucosamine 6-phosphate => alpha-D-Glucosamine 1-phosphate. Reaction R02060.
Step 3: alpha-D-Glucosamine 1-phosphate => N-Acetyl-alpha-D-glucosamine 1-phosphate. Acetyl-CoA + alpha-D-Glucosamine 1-phosphate <=> CoA + N-Acetyl-alpha-D-glucosamine 1-phosphate (R05332, EC 2.3.1.157). Catalysed by bifunctional UDP-N-acetylglucosamine pyrophosphorylase / glucosamine-1-phosphate N-acetyltransferase: glmU (P6U16_01110).
Step 4: N-Acetyl-alpha-D-glucosamine 1-phosphate => UDP-N-acetyl-alpha-D-glucosamine. UTP + N-Acetyl-alpha-D-glucosamine 1-phosphate <=> Diphosphate + UDP-N-acetyl-alpha-D-glucosamine (R00416, EC 2.7.7.23). Catalysed by bifunctional UDP-N-acetylglucosamine pyrophosphorylase / glucosamine-1-phosphate N-acetyltransferase: glmU.

## Further reactions
- UDP-N-acetyl-alpha-D-glucosamine => UDP-N-acetyl-3-(1-carboxyvinyl)-D-glucosamine. Phosphoenolpyruvate + UDP-N-acetyl-alpha-D-glucosamine <=> UDP-N-acetyl-3-(1-carboxyvinyl)-D-glucosamine + Orthophosphate (R00660, EC 2.5.1.7). Catalysed by UDP-N-acetylglucosamine 1-carboxyvinyltransferase: murA (P6U16_07810).
- UDP-glucose <=> UDP-alpha-D-galactose (R00291, EC 5.1.3.2). Catalysed by UDP-glucose 4-epimerase: galE (P6U16_24335).

## Modules complete in this genome
- UDP-GlcNAc biosynthesis, prokaryotes, Fru-6P => UDP-GlcNAc (M00909)
